ecModel_batch (SysBioChalmers/EnzymeConstrained_humanModels): Inositol phosphate metabolism (part 2 of 2)
Organism: Homo sapiens
432 reactions and 108 genes.

reaction | equation | compartment | EC | gene rule | PMID
(No1) | 1D-myo-inositol-1,3,4-trisphosphate [cytosol] + ATP [cytosol] + 7.7809e-07 prot_Q13572 [extracellular] -> 1D-myo-inositol-1,3,4,6-tetrakisphosphate [cytosol] + ADP [cytosol] + H+ [cytosol] | several | - | ITPK1 | -
(No1) | 1D-myo-inositol-1,3,4,6-tetrakisphosphate [cytosol] + ATP [cytosol] + 0.00014119 prot_Q8NFU5 [extracellular] -> 1D-myo-inositol-1,3,4,5,6-pentakisphosphate [cytosol] + ADP [cytosol] + H+ [cytosol] | several | - | IPMK | -
(No1) | 1D-myo-inositol-1,3,4-trisphosphate [cytosol] + H2O [cytosol] + 3.0547e-05 prot_P49441 [extracellular] -> 1D-myo-inositol-3,4-bisphosphate [cytosol] + Pi [cytosol] | several | - | INPP1 | -
(arm) | 1D-myo-inositol-3,4-bisphosphate + H2O -> pmet_HMR_6570 | cytosol | - | INPP4A or INPP4B | -
(No1) | 2.8607e-07 prot_Q96PE3 [extracellular] + pmet_HMR_6570 [cytosol] -> 1D-myo-inositol-3-phosphate [cytosol] + Pi [cytosol] | several | - | INPP4A | -
(No2) | 2.8607e-07 prot_O15327 [extracellular] + pmet_HMR_6570 [cytosol] -> 1D-myo-inositol-3-phosphate [cytosol] + Pi [cytosol] | several | - | INPP4B | -
(No2) | 9.6848e-07 prot_Q9BT40 [extracellular] + pmet_HMR_6565 [cytosol] -> 1D-myo-inositol-1,3,4-trisphosphate [cytosol] + Pi [cytosol] | several | - | INPP5K | -
(No3) | pmet_HMR_6565 [cytosol] + 2.8607e-07 prot_Q92835 [extracellular] -> 1D-myo-inositol-1,3,4-trisphosphate [cytosol] + Pi [cytosol] | several | - | INPP5D | -
(No4) | 9.6848e-07 prot_Q15735 [extracellular] + pmet_HMR_6565 [cytosol] -> 1D-myo-inositol-1,3,4-trisphosphate [cytosol] + Pi [cytosol] | several | - | INPP5J | -
(No2) | pmet_HMR_6563 [cytosol] + 0.00025253 prot_P23677 [extracellular] -> 1D-myo-inositol-1,3,4,5-tetrakisphosphate [cytosol] + ADP [cytosol] + H+ [cytosol] | several | - | ITPKA | -
(No3) | pmet_HMR_6563 [cytosol] + 0.00025253 prot_P27987 [extracellular] -> 1D-myo-inositol-1,3,4,5-tetrakisphosphate [cytosol] + ADP [cytosol] + H+ [cytosol] | several | - | ITPKB | -
(No2) | 3.2051e-07 prot_Q4KWH8 [extracellular] + pmet_HMR_6559 [cytosol] -> 1,2-diacylglycerol-LD-TAG pool [cytosol] + D-myo-inositol-1,4,5-trisphosphate [cytosol] + H+ [cytosol] | several | - | PLCH1 | -
(No3) | 3.2051e-07 prot_Q9BRC7 [extracellular] + pmet_HMR_6559 [cytosol] -> 1,2-diacylglycerol-LD-TAG pool [cytosol] + D-myo-inositol-1,4,5-trisphosphate [cytosol] + H+ [cytosol] | several | - | PLCD4 | -
(No4) | 3.2051e-07 prot_Q15111 [extracellular] + pmet_HMR_6559 [cytosol] -> 1,2-diacylglycerol-LD-TAG pool [cytosol] + D-myo-inositol-1,4,5-trisphosphate [cytosol] + H+ [cytosol] | several | - | PLCL1 | -
(No5) | 3.2051e-07 prot_P19174 [extracellular] + pmet_HMR_6559 [cytosol] -> 1,2-diacylglycerol-LD-TAG pool [cytosol] + D-myo-inositol-1,4,5-trisphosphate [cytosol] + H+ [cytosol] | several | - | PLCG1 | -
(No6) | 3.2051e-07 prot_Q00722 [extracellular] + pmet_HMR_6559 [cytosol] -> 1,2-diacylglycerol-LD-TAG pool [cytosol] + D-myo-inositol-1,4,5-trisphosphate [cytosol] + H+ [cytosol] | several | - | PLCB2 | -
(No7) | 3.2051e-07 prot_Q9P212 [extracellular] + pmet_HMR_6559 [cytosol] -> 1,2-diacylglycerol-LD-TAG pool [cytosol] + D-myo-inositol-1,4,5-trisphosphate [cytosol] + H+ [cytosol] | several | - | PLCE1 | -
(No8) | 3.2051e-07 prot_Q86YW0 [extracellular] + pmet_HMR_6559 [cytosol] -> 1,2-diacylglycerol-LD-TAG pool [cytosol] + D-myo-inositol-1,4,5-trisphosphate [cytosol] + H+ [cytosol] | several | - | PLCZ1 | -
(No9) | 3.2051e-07 prot_O75038 [extracellular] + pmet_HMR_6559 [cytosol] -> 1,2-diacylglycerol-LD-TAG pool [cytosol] + D-myo-inositol-1,4,5-trisphosphate [cytosol] + H+ [cytosol] | several | - | PLCH2 | -
(No10) | 3.2051e-07 prot_Q01970 [extracellular] + pmet_HMR_6559 [cytosol] -> 1,2-diacylglycerol-LD-TAG pool [cytosol] + D-myo-inositol-1,4,5-trisphosphate [cytosol] + H+ [cytosol] | several | - | PLCB3 | -
(No11) | 3.2051e-07 prot_Q9UPR0 [extracellular] + pmet_HMR_6559 [cytosol] -> 1,2-diacylglycerol-LD-TAG pool [cytosol] + D-myo-inositol-1,4,5-trisphosphate [cytosol] + H+ [cytosol] | several | - | PLCL2 | -
(No12) | 3.2051e-07 prot_Q8N3E9 [extracellular] + pmet_HMR_6559 [cytosol] -> 1,2-diacylglycerol-LD-TAG pool [cytosol] + D-myo-inositol-1,4,5-trisphosphate [cytosol] + H+ [cytosol] | several | - | PLCD3 | -
(No13) | 3.2051e-07 prot_Q9NQ66 [extracellular] + pmet_HMR_6559 [cytosol] -> 1,2-diacylglycerol-LD-TAG pool [cytosol] + D-myo-inositol-1,4,5-trisphosphate [cytosol] + H+ [cytosol] | several | - | ENSG00000182621 | -
(No14) | 3.2051e-07 prot_P51178 [extracellular] + pmet_HMR_6559 [cytosol] -> 1,2-diacylglycerol-LD-TAG pool [cytosol] + D-myo-inositol-1,4,5-trisphosphate [cytosol] + H+ [cytosol] | several | - | PLCD1 | -
(No15) | 3.2051e-07 prot_P16885 [extracellular] + pmet_HMR_6559 [cytosol] -> 1,2-diacylglycerol-LD-TAG pool [cytosol] + D-myo-inositol-1,4,5-trisphosphate [cytosol] + H+ [cytosol] | several | - | ENSG00000197943 | -
(No16) | 3.2051e-07 prot_Q0VAA5 [extracellular] + pmet_HMR_6559 [cytosol] -> 1,2-diacylglycerol-LD-TAG pool [cytosol] + D-myo-inositol-1,4,5-trisphosphate [cytosol] + H+ [cytosol] | several | - | PLCXD2 | -
(No2) | 1.0767e-06 prot_P60484 [extracellular] + pmet_HMR_6556 [cytosol] -> phosphatidylinositol-4,5-bisphosphate [cytosol] + Pi [cytosol] | several | - | PTEN | -
(No2) | 0.00060106 prot_Q99755 [extracellular] + pmet_HMR_6595 [cytosol] -> ADP [cytosol] + H+ [cytosol] + phosphatidylinositol-3,4,5-trisphosphate [cytosol] | several | - | PIP5K1A | -
(No3) | 0.00060106 prot_Q5T9C9 [extracellular] + pmet_HMR_6595 [cytosol] -> ADP [cytosol] + H+ [cytosol] + phosphatidylinositol-3,4,5-trisphosphate [cytosol] | several | - | PIP5KL1 | -
(No4) | 0.00060106 prot_O60331 [extracellular] + pmet_HMR_6595 [cytosol] -> ADP [cytosol] + H+ [cytosol] + phosphatidylinositol-3,4,5-trisphosphate [cytosol] | several | - | PIP5K1C | -
(No2) | pmet_HMR_6553 [cytosol] + 2.8607e-07 prot_Q86T03 [extracellular] -> 1-phosphatidyl-1D-myo-inositol-5-phosphate [cytosol] + Pi [cytosol] | several | - | PIP4P1 | -
(No2) | pmet_HMR_6551 [cytosol] + 0.00060106 prot_Q99755 [extracellular] -> ADP [cytosol] + H+ [cytosol] + phosphatidylinositol-4,5-bisphosphate [cytosol] | several | - | PIP5K1A | -
(No3) | pmet_HMR_6551 [cytosol] + 0.00060106 prot_Q5T9C9 [extracellular] -> ADP [cytosol] + H+ [cytosol] + phosphatidylinositol-4,5-bisphosphate [cytosol] | several | - | PIP5KL1 | -
(No4) | pmet_HMR_6551 [cytosol] + 0.00060106 prot_O60331 [extracellular] -> ADP [cytosol] + H+ [cytosol] + phosphatidylinositol-4,5-bisphosphate [cytosol] | several | - | PIP5K1C | -
(arm) | 1-phosphatidyl-1D-myo-inositol-4-phosphate + H2O -> pmet_HMR_8822 | cytosol | - | PLCB4 or PLCH1 or PLCD4 or PLCL1 or PLCG1 or PLCB2 or PLCE1 or PLCZ1 or PLCH2 or PLCB3 or PLCL2 or PLCD3 or ENSG00000182621 or PLCD1 or ENSG00000197943 or PLCXD2 | -
(No1) | 3.2051e-07 prot_Q15147 [extracellular] + pmet_HMR_8822 [cytosol] -> 1,2-diacylglycerol-LD-TAG pool [cytosol] + 1D-myo-inositol-1,4-bisphosphate [cytosol] + H+ [cytosol] | several | - | PLCB4 | -
(No2) | 3.2051e-07 prot_Q4KWH8 [extracellular] + pmet_HMR_8822 [cytosol] -> 1,2-diacylglycerol-LD-TAG pool [cytosol] + 1D-myo-inositol-1,4-bisphosphate [cytosol] + H+ [cytosol] | several | - | PLCH1 | -
(No3) | 3.2051e-07 prot_Q9BRC7 [extracellular] + pmet_HMR_8822 [cytosol] -> 1,2-diacylglycerol-LD-TAG pool [cytosol] + 1D-myo-inositol-1,4-bisphosphate [cytosol] + H+ [cytosol] | several | - | PLCD4 | -
(No4) | 3.2051e-07 prot_Q15111 [extracellular] + pmet_HMR_8822 [cytosol] -> 1,2-diacylglycerol-LD-TAG pool [cytosol] + 1D-myo-inositol-1,4-bisphosphate [cytosol] + H+ [cytosol] | several | - | PLCL1 | -
(No5) | 3.2051e-07 prot_P19174 [extracellular] + pmet_HMR_8822 [cytosol] -> 1,2-diacylglycerol-LD-TAG pool [cytosol] + 1D-myo-inositol-1,4-bisphosphate [cytosol] + H+ [cytosol] | several | - | PLCG1 | -
(No6) | 3.2051e-07 prot_Q00722 [extracellular] + pmet_HMR_8822 [cytosol] -> 1,2-diacylglycerol-LD-TAG pool [cytosol] + 1D-myo-inositol-1,4-bisphosphate [cytosol] + H+ [cytosol] | several | - | PLCB2 | -
(No7) | 3.2051e-07 prot_Q9P212 [extracellular] + pmet_HMR_8822 [cytosol] -> 1,2-diacylglycerol-LD-TAG pool [cytosol] + 1D-myo-inositol-1,4-bisphosphate [cytosol] + H+ [cytosol] | several | - | PLCE1 | -
(No8) | 3.2051e-07 prot_Q86YW0 [extracellular] + pmet_HMR_8822 [cytosol] -> 1,2-diacylglycerol-LD-TAG pool [cytosol] + 1D-myo-inositol-1,4-bisphosphate [cytosol] + H+ [cytosol] | several | - | PLCZ1 | -
(No9) | 3.2051e-07 prot_O75038 [extracellular] + pmet_HMR_8822 [cytosol] -> 1,2-diacylglycerol-LD-TAG pool [cytosol] + 1D-myo-inositol-1,4-bisphosphate [cytosol] + H+ [cytosol] | several | - | PLCH2 | -
(No10) | 3.2051e-07 prot_Q01970 [extracellular] + pmet_HMR_8822 [cytosol] -> 1,2-diacylglycerol-LD-TAG pool [cytosol] + 1D-myo-inositol-1,4-bisphosphate [cytosol] + H+ [cytosol] | several | - | PLCB3 | -
(No11) | 3.2051e-07 prot_Q9UPR0 [extracellular] + pmet_HMR_8822 [cytosol] -> 1,2-diacylglycerol-LD-TAG pool [cytosol] + 1D-myo-inositol-1,4-bisphosphate [cytosol] + H+ [cytosol] | several | - | PLCL2 | -
(No12) | 3.2051e-07 prot_Q8N3E9 [extracellular] + pmet_HMR_8822 [cytosol] -> 1,2-diacylglycerol-LD-TAG pool [cytosol] + 1D-myo-inositol-1,4-bisphosphate [cytosol] + H+ [cytosol] | several | - | PLCD3 | -
(No13) | 3.2051e-07 prot_Q9NQ66 [extracellular] + pmet_HMR_8822 [cytosol] -> 1,2-diacylglycerol-LD-TAG pool [cytosol] + 1D-myo-inositol-1,4-bisphosphate [cytosol] + H+ [cytosol] | several | - | ENSG00000182621 | -
(No14) | 3.2051e-07 prot_P51178 [extracellular] + pmet_HMR_8822 [cytosol] -> 1,2-diacylglycerol-LD-TAG pool [cytosol] + 1D-myo-inositol-1,4-bisphosphate [cytosol] + H+ [cytosol] | several | - | PLCD1 | -
(No15) | 3.2051e-07 prot_P16885 [extracellular] + pmet_HMR_8822 [cytosol] -> 1,2-diacylglycerol-LD-TAG pool [cytosol] + 1D-myo-inositol-1,4-bisphosphate [cytosol] + H+ [cytosol] | several | - | ENSG00000197943 | -
(No16) | 3.2051e-07 prot_Q0VAA5 [extracellular] + pmet_HMR_8822 [cytosol] -> 1,2-diacylglycerol-LD-TAG pool [cytosol] + 1D-myo-inositol-1,4-bisphosphate [cytosol] + H+ [cytosol] | several | - | PLCXD2 | -
(No2) | pmet_HMR_6550 [cytosol] + 1.0767e-06 prot_P60484 [extracellular] -> 1-phosphatidyl-1D-myo-inositol-4-phosphate [cytosol] + Pi [cytosol] | several | - | PTEN | -
(No2) | 0.00060106 prot_Q99755 [extracellular] + pmet_HMR_8813 [cytosol] -> 1-phosphatidyl-1D-myo-inositol-3,4-bisphosphate [cytosol] + ADP [cytosol] + H+ [cytosol] | several | - | PIP5K1A | -
(No3) | 0.00060106 prot_Q5T9C9 [extracellular] + pmet_HMR_8813 [cytosol] -> 1-phosphatidyl-1D-myo-inositol-3,4-bisphosphate [cytosol] + ADP [cytosol] + H+ [cytosol] | several | - | PIP5KL1 | -
(No4) | 0.00060106 prot_O60331 [extracellular] + pmet_HMR_8813 [cytosol] -> 1-phosphatidyl-1D-myo-inositol-3,4-bisphosphate [cytosol] + ADP [cytosol] + H+ [cytosol] | several | - | PIP5K1C | -
(arm) | 1-phosphatidyl-1D-myo-inositol-3-phosphate + ATP -> pmet_HMR_8815 | cytosol | - | PIP5K1B or PIP5K1A or PIP5KL1 or PIP5K1C | -
(No1) | 0.00060106 prot_O14986 [extracellular] + pmet_HMR_8815 [cytosol] -> ADP [cytosol] + H+ [cytosol] + phosphatidylinositol-3,5-bisphosphate [cytosol] | several | - | PIP5K1B | -
(No2) | 0.00060106 prot_Q99755 [extracellular] + pmet_HMR_8815 [cytosol] -> ADP [cytosol] + H+ [cytosol] + phosphatidylinositol-3,5-bisphosphate [cytosol] | several | - | PIP5K1A | -
(No3) | 0.00060106 prot_Q5T9C9 [extracellular] + pmet_HMR_8815 [cytosol] -> ADP [cytosol] + H+ [cytosol] + phosphatidylinositol-3,5-bisphosphate [cytosol] | several | - | PIP5KL1 | -
(No4) | 0.00060106 prot_O60331 [extracellular] + pmet_HMR_8815 [cytosol] -> ADP [cytosol] + H+ [cytosol] + phosphatidylinositol-3,5-bisphosphate [cytosol] | several | - | PIP5K1C | -
(No2) | pmet_HMR_6545 [cytosol] + 1.5432e-05 prot_Q9NRX4 [extracellular] -> 1-phosphatidyl-1D-myo-inositol-3-phosphate [cytosol] + Pi [cytosol] | several | - | PHPT1 | -
(No3) | pmet_HMR_6545 [cytosol] + 2.8607e-07 prot_Q13613 [extracellular] -> 1-phosphatidyl-1D-myo-inositol-3-phosphate [cytosol] + Pi [cytosol] | several | - | MTMR1 | -
(No4) | pmet_HMR_6545 [cytosol] + 2.8607e-07 prot_Q13614 [extracellular] -> 1-phosphatidyl-1D-myo-inositol-3-phosphate [cytosol] + Pi [cytosol] | several | - | MTMR2 | -
(No5) | pmet_HMR_6545 [cytosol] + 2.8607e-07 prot_Q96EF0 [extracellular] -> 1-phosphatidyl-1D-myo-inositol-3-phosphate [cytosol] + Pi [cytosol] | several | - | MTMR8 | -
(No6) | pmet_HMR_6545 [cytosol] + 2.8607e-07 prot_Q63HR2 [extracellular] -> 1-phosphatidyl-1D-myo-inositol-3-phosphate [cytosol] + Pi [cytosol] | several | - | TNS2 | -
(No7) | pmet_HMR_6545 [cytosol] + 2.8607e-07 prot_Q86UY8 [extracellular] -> 1-phosphatidyl-1D-myo-inositol-3-phosphate [cytosol] + Pi [cytosol] | several | - | NT5DC3 | -
(No8) | pmet_HMR_6545 [cytosol] + 2.8607e-07 prot_Q92562 [extracellular] -> 1-phosphatidyl-1D-myo-inositol-3-phosphate [cytosol] + Pi [cytosol] | several | - | FIG4 | -
(No9) | pmet_HMR_6545 [cytosol] + 2.8607e-07 prot_Q32ZL2 [extracellular] -> 1-phosphatidyl-1D-myo-inositol-3-phosphate [cytosol] + Pi [cytosol] | several | - | PLPPR5 | -
(No10) | 2.8607e-07 prot_Q8TCD5 [extracellular] + pmet_HMR_6545 [cytosol] -> 1-phosphatidyl-1D-myo-inositol-3-phosphate [cytosol] + Pi [cytosol] | several | - | NT5C | -
(No11) | 2.8607e-07 prot_Q9BX95 [extracellular] + pmet_HMR_6545 [cytosol] -> 1-phosphatidyl-1D-myo-inositol-3-phosphate [cytosol] + Pi [cytosol] | several | - | SGPP1 | -
(No12) | pmet_HMR_6545 [cytosol] + 2.8607e-07 prot_Q05D32 [extracellular] -> 1-phosphatidyl-1D-myo-inositol-3-phosphate [cytosol] + Pi [cytosol] | several | - | CTDSPL2 | -
(No13) | pmet_HMR_6545 [cytosol] + 2.8607e-07 prot_Q9Y217 [extracellular] -> 1-phosphatidyl-1D-myo-inositol-3-phosphate [cytosol] + Pi [cytosol] | several | - | MTMR6 | -
(No14) | 2.8607e-07 prot_O75319 [extracellular] + pmet_HMR_6545 [cytosol] -> 1-phosphatidyl-1D-myo-inositol-3-phosphate [cytosol] + Pi [cytosol] | several | - | DUSP11 | -
(No15) | 2.8607e-07 prot_A2A3K4 [extracellular] + pmet_HMR_6545 [cytosol] -> 1-phosphatidyl-1D-myo-inositol-3-phosphate [cytosol] + Pi [cytosol] | several | - | PTPDC1 | -
(No16) | pmet_HMR_6545 [cytosol] + 2.8607e-07 prot_Q8NBV4 [extracellular] -> 1-phosphatidyl-1D-myo-inositol-3-phosphate [cytosol] + Pi [cytosol] | several | - | PLPP7 | -
(No17) | pmet_HMR_6545 [cytosol] + 2.8607e-07 prot_Q8IWX5 [extracellular] -> 1-phosphatidyl-1D-myo-inositol-3-phosphate [cytosol] + Pi [cytosol] | several | - | SGPP2 | -
(No18) | pmet_HMR_6545 [cytosol] + 2.8607e-07 prot_Q8NCE2 [extracellular] -> 1-phosphatidyl-1D-myo-inositol-3-phosphate [cytosol] + Pi [cytosol] | several | - | MTMR14 | -
(No19) | pmet_HMR_6545 [cytosol] + 2.8607e-07 prot_O15357 [extracellular] -> 1-phosphatidyl-1D-myo-inositol-3-phosphate [cytosol] + Pi [cytosol] | several | - | INPPL1 | -
(No20) | pmet_HMR_6545 [cytosol] + 0.00019841 prot_Q10713 [extracellular] -> 1-phosphatidyl-1D-myo-inositol-3-phosphate [cytosol] + Pi [cytosol] | several | - | PMPCA | -
(No21) | pmet_HMR_6545 [cytosol] + 1.712e-05 prot_Q9Y2H2 [extracellular] -> 1-phosphatidyl-1D-myo-inositol-3-phosphate [cytosol] + Pi [cytosol] | several | - | INPP5F | -
(No22) | pmet_HMR_6545 [cytosol] + 2.8607e-07 prot_Q8WXK4 [extracellular] -> 1-phosphatidyl-1D-myo-inositol-3-phosphate [cytosol] + Pi [cytosol] | several | - | ASB12 | -
(No23) | 2.8607e-07 prot_Q9NPB1 [extracellular] + pmet_HMR_6545 [cytosol] -> 1-phosphatidyl-1D-myo-inositol-3-phosphate [cytosol] + Pi [cytosol] | several | - | NT5M | -
(No24) | pmet_HMR_6545 [cytosol] + 2.8607e-07 prot_Q8IY26 [extracellular] -> 1-phosphatidyl-1D-myo-inositol-3-phosphate [cytosol] + Pi [cytosol] | several | - | PLPP6 | -
(No25) | pmet_HMR_6545 [cytosol] + 2.8607e-07 prot_Q9NTJ5 [extracellular] -> 1-phosphatidyl-1D-myo-inositol-3-phosphate [cytosol] + Pi [cytosol] | several | - | SACM1L | -
(No26) | pmet_HMR_6545 [cytosol] + 2.8607e-07 prot_Q86V88 [extracellular] -> 1-phosphatidyl-1D-myo-inositol-3-phosphate [cytosol] + Pi [cytosol] | several | - | MDP1 | -
(No2) | pmet_HMR_6549 [cytosol] + 2.8607e-07 prot_O15327 [extracellular] -> 1-phosphatidyl-1D-myo-inositol-3-phosphate [cytosol] + Pi [cytosol] | several | - | INPP4B | -
(No2) | pmet_HMR_6548 [cytosol] + 7.7809e-07 prot_O00750 [extracellular] -> 1-phosphatidyl-1D-myo-inositol-3,4-bisphosphate [cytosol] + ADP [cytosol] + H+ [cytosol] | several | - | PIK3C2B | -
(No3) | pmet_HMR_6548 [cytosol] + 7.7809e-07 prot_O75747 [extracellular] -> 1-phosphatidyl-1D-myo-inositol-3,4-bisphosphate [cytosol] + ADP [cytosol] + H+ [cytosol] | several | - | PIK3C2G | -
(No4) | pmet_HMR_6548 [cytosol] + 7.7809e-07 prot_Q8WYR1 [extracellular] -> 1-phosphatidyl-1D-myo-inositol-3,4-bisphosphate [cytosol] + ADP [cytosol] + H+ [cytosol] | several | - | PIK3R5 | -
(No2) | pmet_HMR_6552 [cytosol] + 0.00012816 prot_Q01968 [extracellular] -> 1-phosphatidyl-1D-myo-inositol-4-phosphate [cytosol] + Pi [cytosol] | several | - | OCRL | -
(No3) | pmet_HMR_6552 [cytosol] + 0.00012816 prot_Q9NRR6 [extracellular] -> 1-phosphatidyl-1D-myo-inositol-4-phosphate [cytosol] + Pi [cytosol] | several | - | INPP5E | -
(No4) | pmet_HMR_6552 [cytosol] + 0.00012816 prot_O43426 [extracellular] -> 1-phosphatidyl-1D-myo-inositol-4-phosphate [cytosol] + Pi [cytosol] | several | - | SYNJ1 | -
(No5) | pmet_HMR_6552 [cytosol] + 0.00012816 prot_P32019 [extracellular] -> 1-phosphatidyl-1D-myo-inositol-4-phosphate [cytosol] + Pi [cytosol] | several | - | INPP5B | -
(No2) | pmet_HMR_6554 [cytosol] + 0.026455 prot_Q8TBX8 [extracellular] -> ADP [cytosol] + phosphatidylinositol-4,5-bisphosphate [cytosol] | several | - | PIP4K2C | -
(No3) | pmet_HMR_6554 [cytosol] + 0.026455 prot_P78356 [extracellular] -> ADP [cytosol] + phosphatidylinositol-4,5-bisphosphate [cytosol] | several | - | PIP4K2B | -
(No2) | 0.00060106 prot_Q99755 [extracellular] + pmet_HMR_6579 [cytosol] -> 1-phosphatidyl-1D-myo-inositol-5-phosphate [cytosol] + ADP [cytosol] | several | - | PIP5K1A | -
(No3) | 0.00060106 prot_Q5T9C9 [extracellular] + pmet_HMR_6579 [cytosol] -> 1-phosphatidyl-1D-myo-inositol-5-phosphate [cytosol] + ADP [cytosol] | several | - | PIP5KL1 | -
(No4) | 0.00060106 prot_O60331 [extracellular] + pmet_HMR_6579 [cytosol] -> 1-phosphatidyl-1D-myo-inositol-5-phosphate [cytosol] + ADP [cytosol] | several | - | PIP5K1C | -
(No2) | 1.5432e-05 prot_Q9NRX4 [extracellular] + pmet_HMR_6547 [cytosol] -> PI pool [cytosol] + Pi [cytosol] | several | - | PHPT1 | -
(No3) | 2.8607e-07 prot_Q13613 [extracellular] + pmet_HMR_6547 [cytosol] -> PI pool [cytosol] + Pi [cytosol] | several | - | MTMR1 | -
(No4) | 2.8607e-07 prot_Q13614 [extracellular] + pmet_HMR_6547 [cytosol] -> PI pool [cytosol] + Pi [cytosol] | several | - | MTMR2 | -
(No5) | 2.8607e-07 prot_Q96EF0 [extracellular] + pmet_HMR_6547 [cytosol] -> PI pool [cytosol] + Pi [cytosol] | several | - | MTMR8 | -
(No6) | 2.8607e-07 prot_Q63HR2 [extracellular] + pmet_HMR_6547 [cytosol] -> PI pool [cytosol] + Pi [cytosol] | several | - | TNS2 | -
(No7) | 2.8607e-07 prot_Q86UY8 [extracellular] + pmet_HMR_6547 [cytosol] -> PI pool [cytosol] + Pi [cytosol] | several | - | NT5DC3 | -
(No8) | 2.8607e-07 prot_Q92562 [extracellular] + pmet_HMR_6547 [cytosol] -> PI pool [cytosol] + Pi [cytosol] | several | - | FIG4 | -
(No9) | 2.8607e-07 prot_Q32ZL2 [extracellular] + pmet_HMR_6547 [cytosol] -> PI pool [cytosol] + Pi [cytosol] | several | - | PLPPR5 | -
(No10) | 2.8607e-07 prot_Q8TCD5 [extracellular] + pmet_HMR_6547 [cytosol] -> PI pool [cytosol] + Pi [cytosol] | several | - | NT5C | -
(No11) | 2.8607e-07 prot_Q9BX95 [extracellular] + pmet_HMR_6547 [cytosol] -> PI pool [cytosol] + Pi [cytosol] | several | - | SGPP1 | -
(No12) | 2.8607e-07 prot_Q05D32 [extracellular] + pmet_HMR_6547 [cytosol] -> PI pool [cytosol] + Pi [cytosol] | several | - | CTDSPL2 | -
(No13) | 2.8607e-07 prot_Q9Y217 [extracellular] + pmet_HMR_6547 [cytosol] -> PI pool [cytosol] + Pi [cytosol] | several | - | MTMR6 | -
(No14) | 2.8607e-07 prot_O75319 [extracellular] + pmet_HMR_6547 [cytosol] -> PI pool [cytosol] + Pi [cytosol] | several | - | DUSP11 | -
(No15) | 2.8607e-07 prot_A2A3K4 [extracellular] + pmet_HMR_6547 [cytosol] -> PI pool [cytosol] + Pi [cytosol] | several | - | PTPDC1 | -
(No16) | 2.8607e-07 prot_Q8NBV4 [extracellular] + pmet_HMR_6547 [cytosol] -> PI pool [cytosol] + Pi [cytosol] | several | - | PLPP7 | -
(No17) | 2.8607e-07 prot_Q8IWX5 [extracellular] + pmet_HMR_6547 [cytosol] -> PI pool [cytosol] + Pi [cytosol] | several | - | SGPP2 | -
(No18) | 2.8607e-07 prot_Q8NCE2 [extracellular] + pmet_HMR_6547 [cytosol] -> PI pool [cytosol] + Pi [cytosol] | several | - | MTMR14 | -
(No19) | 2.8607e-07 prot_O15357 [extracellular] + pmet_HMR_6547 [cytosol] -> PI pool [cytosol] + Pi [cytosol] | several | - | INPPL1 | -
(No20) | 0.00019841 prot_Q10713 [extracellular] + pmet_HMR_6547 [cytosol] -> PI pool [cytosol] + Pi [cytosol] | several | - | PMPCA | -
(No21) | 1.712e-05 prot_Q9Y2H2 [extracellular] + pmet_HMR_6547 [cytosol] -> PI pool [cytosol] + Pi [cytosol] | several | - | INPP5F | -
(No22) | 2.8607e-07 prot_Q9NPB1 [extracellular] + pmet_HMR_6547 [cytosol] -> PI pool [cytosol] + Pi [cytosol] | several | - | NT5M | -
(No23) | 2.8607e-07 prot_Q8IY26 [extracellular] + pmet_HMR_6547 [cytosol] -> PI pool [cytosol] + Pi [cytosol] | several | - | PLPP6 | -
(No24) | 2.8607e-07 prot_Q9NTJ5 [extracellular] + pmet_HMR_6547 [cytosol] -> PI pool [cytosol] + Pi [cytosol] | several | - | SACM1L | -
(No25) | 2.8607e-07 prot_Q86V88 [extracellular] + pmet_HMR_6547 [cytosol] -> PI pool [cytosol] + Pi [cytosol] | several | - | MDP1 | -
(No2) | pmet_HMR_6546 [cytosol] + 0.00010028 prot_Q9UBF8 [extracellular] -> 1-phosphatidyl-1D-myo-inositol-4-phosphate [cytosol] + ADP [cytosol] + H+ [cytosol] | several | - | PI4KB | -
(No3) | pmet_HMR_6546 [cytosol] + 0.00010028 prot_Q9BTU6 [extracellular] -> 1-phosphatidyl-1D-myo-inositol-4-phosphate [cytosol] + ADP [cytosol] + H+ [cytosol] | several | - | PI4K2A | -
(No4) | pmet_HMR_6546 [cytosol] + 0.00010028 prot_P42356 [extracellular] -> 1-phosphatidyl-1D-myo-inositol-4-phosphate [cytosol] + ADP [cytosol] + H+ [cytosol] | several | - | PI4KA | -
(No2) | pmet_HMR_6543 [cytosol] + 2.8607e-07 prot_Q13496 [extracellular] -> PI pool [cytosol] + Pi [cytosol] | several | - | MTM1 | -
(arm) | ATP + PI pool -> pmet_HMR_6580 | Golgi apparatus | - | PIP5K1B or PIP5K1A or PIP5KL1 or PIP5K1C | -
(No1) | 0.00060106 prot_O14986 [extracellular] + pmet_HMR_6580 [Golgi apparatus] -> 1-phosphatidyl-1D-myo-inositol-5-phosphate [Golgi apparatus] + ADP [Golgi apparatus] | several | - | PIP5K1B | -
(arm) | 1-phosphatidyl-1D-myo-inositol-5-phosphate + H2O -> pmet_HMR_6584 | Golgi apparatus | - | TPTE2 or PTEN | -
(No1) | 0.0023148 prot_Q6XPS3 [extracellular] + pmet_HMR_6584 [Golgi apparatus] -> PI pool [Golgi apparatus] + Pi [Golgi apparatus] | several | - | TPTE2 | -
(No2) | 1.0767e-06 prot_P60484 [extracellular] + pmet_HMR_6584 [Golgi apparatus] -> PI pool [Golgi apparatus] + Pi [Golgi apparatus] | several | - | PTEN | -
(No2) | 0.00060106 prot_Q99755 [extracellular] + pmet_HMR_6580 [Golgi apparatus] -> 1-phosphatidyl-1D-myo-inositol-5-phosphate [Golgi apparatus] + ADP [Golgi apparatus] | several | - | PIP5K1A | -
(No3) | 0.00060106 prot_Q5T9C9 [extracellular] + pmet_HMR_6580 [Golgi apparatus] -> 1-phosphatidyl-1D-myo-inositol-5-phosphate [Golgi apparatus] + ADP [Golgi apparatus] | several | - | PIP5KL1 | -
(No4) | 0.00060106 prot_O60331 [extracellular] + pmet_HMR_6580 [Golgi apparatus] -> 1-phosphatidyl-1D-myo-inositol-5-phosphate [Golgi apparatus] + ADP [Golgi apparatus] | several | - | PIP5K1C | -
(arm) | ATP + PI pool -> pmet_HMR_6581 | endoplasmic reticulum | - | PIP5K1B or PIP5K1A or PIP5KL1 or PIP5K1C | -
(No1) | 0.00060106 prot_O14986 [extracellular] + pmet_HMR_6581 [endoplasmic reticulum] -> 1-phosphatidyl-1D-myo-inositol-5-phosphate [endoplasmic reticulum] + ADP [endoplasmic reticulum] | several | - | PIP5K1B | -
(arm) | 1-phosphatidyl-1D-myo-inositol-5-phosphate + H2O -> pmet_HMR_6585 | endoplasmic reticulum | - | TPTE2 or PTEN | -
(No1) | 0.0023148 prot_Q6XPS3 [extracellular] + pmet_HMR_6585 [endoplasmic reticulum] -> PI pool [endoplasmic reticulum] + Pi [endoplasmic reticulum] | several | - | TPTE2 | -
(No2) | 1.0767e-06 prot_P60484 [extracellular] + pmet_HMR_6585 [endoplasmic reticulum] -> PI pool [endoplasmic reticulum] + Pi [endoplasmic reticulum] | several | - | PTEN | -
(No2) | 0.00060106 prot_Q99755 [extracellular] + pmet_HMR_6581 [endoplasmic reticulum] -> 1-phosphatidyl-1D-myo-inositol-5-phosphate [endoplasmic reticulum] + ADP [endoplasmic reticulum] | several | - | PIP5K1A | -
(No3) | 0.00060106 prot_Q5T9C9 [extracellular] + pmet_HMR_6581 [endoplasmic reticulum] -> 1-phosphatidyl-1D-myo-inositol-5-phosphate [endoplasmic reticulum] + ADP [endoplasmic reticulum] | several | - | PIP5KL1 | -
(No4) | 0.00060106 prot_O60331 [extracellular] + pmet_HMR_6581 [endoplasmic reticulum] -> 1-phosphatidyl-1D-myo-inositol-5-phosphate [endoplasmic reticulum] + ADP [endoplasmic reticulum] | several | - | PIP5K1C | -
(No1) | 1D-myo-inositol-1,3,4,5-tetrakisphosphate [nucleus] + ATP [nucleus] + 0.00014119 prot_Q8NFU5 [extracellular] -> 1D-myo-inositol-1,3,4,5,6-pentakisphosphate [nucleus] + ADP [nucleus] + H+ [nucleus] | several | - | IPMK | -
(No1) | 1D-myo-inositol-1,4,5,6-tetrakisphosphate [nucleus] + ATP [nucleus] + 0.00014119 prot_Q8NFU5 [extracellular] -> 1D-myo-inositol-1,3,4,5,6-pentakisphosphate [nucleus] + ADP [nucleus] + H+ [nucleus] | several | - | IPMK | -
(No1) | ATP [nucleus] + D-myo-inositol-1,4,5-trisphosphate [nucleus] + 0.00014119 prot_Q8NFU5 [extracellular] -> 1D-myo-inositol-1,4,5,6-tetrakisphosphate [nucleus] + ADP [nucleus] + H+ [nucleus] | several | - | IPMK | -
(No1) | ATP [nucleus] + D-myo-inositol-1,4,5-trisphosphate [nucleus] + 0.00014119 prot_Q8NFU5 [extracellular] -> 1D-myo-inositol-1,3,4,5-tetrakisphosphate [nucleus] + ADP [nucleus] + H+ [nucleus] | several | - | IPMK | -
(No1) | H2O [nucleus] + phosphatidylinositol-3,4,5-trisphosphate [nucleus] + 1.0767e-06 prot_P60484 [extracellular] -> phosphatidylinositol-4,5-bisphosphate [nucleus] + Pi [nucleus] | several | - | PTEN | -
(arm) | ATP + phosphatidylinositol-4,5-bisphosphate -> pmet_HMR_8816 | nucleus | - | PIK3CB or PIK3CG or PIK3CA or PIK3CD | -
(No1) | 7.7809e-07 prot_P42338 [extracellular] + pmet_HMR_8816 [nucleus] -> ADP [nucleus] + H+ [nucleus] + phosphatidylinositol-3,4,5-trisphosphate [nucleus] | several | - | PIK3CB | -
(arm) | H2O + phosphatidylinositol-3,4,5-trisphosphate -> pmet_HMR_8808 | nucleus | - | INPPL1 or INPP5D | -
(No1) | 2.8607e-07 prot_O15357 [extracellular] + pmet_HMR_8808 [nucleus] -> 1-phosphatidyl-1D-myo-inositol-3,4-bisphosphate [nucleus] + Pi [nucleus] | several | - | INPPL1 | -
(No1) | 1-phosphatidyl-1D-myo-inositol-3,4-bisphosphate [nucleus] + H2O [nucleus] + 2.8607e-07 prot_Q13496 [extracellular] -> 1-phosphatidyl-1D-myo-inositol-4-phosphate [nucleus] + Pi [nucleus] | several | - | MTM1 | -
(arm) | 1-phosphatidyl-1D-myo-inositol-4-phosphate + ATP -> pmet_HMR_8819 | nucleus | - | PIK3C2A or PIK3C2B or PIK3C2G | -
(No1) | 7.7809e-07 prot_O00443 [extracellular] + pmet_HMR_8819 [nucleus] -> 1-phosphatidyl-1D-myo-inositol-3,4-bisphosphate [nucleus] + ADP [nucleus] + H+ [nucleus] | several | - | PIK3C2A | -
(arm) | 1-phosphatidyl-1D-myo-inositol-3,4-bisphosphate + H2O -> pmet_HMR_8810 | nucleus | - | INPP4A or INPP4B | -
(No1) | 2.8607e-07 prot_Q96PE3 [extracellular] + pmet_HMR_8810 [nucleus] -> 1-phosphatidyl-1D-myo-inositol-3-phosphate [nucleus] + Pi [nucleus] | several | - | INPP4A | -
(No1) | 1-phosphatidyl-1D-myo-inositol-3-phosphate [nucleus] + H2O [nucleus] + 2.8607e-07 prot_Q13496 [extracellular] -> PI pool [nucleus] + Pi [nucleus] | several | - | MTM1 | -
(No1) | ATP [nucleus] + PI pool [nucleus] + 0.015035 prot_Q8NEB9 [extracellular] -> 1-phosphatidyl-1D-myo-inositol-3-phosphate [nucleus] + ADP [nucleus] + H+ [nucleus] | several | - | PIK3C3 | -
(arm) | 1-phosphatidyl-1D-myo-inositol-3-phosphate + ATP -> pmet_HMR_8814 | nucleus | - | PIP5K1B or PIP5K1A or PIP5KL1 or PIP5K1C | -
(No1) | 0.00060106 prot_O14986 [extracellular] + pmet_HMR_8814 [nucleus] -> 1-phosphatidyl-1D-myo-inositol-3,4-bisphosphate [nucleus] + ADP [nucleus] + H+ [nucleus] | several | - | PIP5K1B | -
(arm) | 1-phosphatidyl-1D-myo-inositol-3,4-bisphosphate + ATP -> pmet_HMR_8811 | nucleus | - | PIP5K1B or PIP5K1A or PIP5KL1 or PIP5K1C | -
(No1) | 0.00060106 prot_O14986 [extracellular] + pmet_HMR_8811 [nucleus] -> ADP [nucleus] + H+ [nucleus] + phosphatidylinositol-3,4,5-trisphosphate [nucleus] | several | - | PIP5K1B | -
(No2) | 0.00060106 prot_Q99755 [extracellular] + pmet_HMR_8811 [nucleus] -> ADP [nucleus] + H+ [nucleus] + phosphatidylinositol-3,4,5-trisphosphate [nucleus] | several | - | PIP5K1A | -
(No3) | 0.00060106 prot_Q5T9C9 [extracellular] + pmet_HMR_8811 [nucleus] -> ADP [nucleus] + H+ [nucleus] + phosphatidylinositol-3,4,5-trisphosphate [nucleus] | several | - | PIP5KL1 | -
(No4) | 0.00060106 prot_O60331 [extracellular] + pmet_HMR_8811 [nucleus] -> ADP [nucleus] + H+ [nucleus] + phosphatidylinositol-3,4,5-trisphosphate [nucleus] | several | - | PIP5K1C | -
(No2) | 0.00060106 prot_Q99755 [extracellular] + pmet_HMR_8814 [nucleus] -> 1-phosphatidyl-1D-myo-inositol-3,4-bisphosphate [nucleus] + ADP [nucleus] + H+ [nucleus] | several | - | PIP5K1A | -
(No3) | 0.00060106 prot_Q5T9C9 [extracellular] + pmet_HMR_8814 [nucleus] -> 1-phosphatidyl-1D-myo-inositol-3,4-bisphosphate [nucleus] + ADP [nucleus] + H+ [nucleus] | several | - | PIP5KL1 | -
(No4) | 0.00060106 prot_O60331 [extracellular] + pmet_HMR_8814 [nucleus] -> 1-phosphatidyl-1D-myo-inositol-3,4-bisphosphate [nucleus] + ADP [nucleus] + H+ [nucleus] | several | - | PIP5K1C | -
(arm) | ATP + PI pool -> pmet_HMR_8830 | nucleus | - | PI4K2B or PI4KB or PI4K2A or PI4KA | -
(No1) | 0.00010028 prot_Q8TCG2 [extracellular] + pmet_HMR_8830 [nucleus] -> 1-phosphatidyl-1D-myo-inositol-4-phosphate [nucleus] + ADP [nucleus] + H+ [nucleus] | several | - | PI4K2B | -
(arm) | 1-phosphatidyl-1D-myo-inositol-4-phosphate + ATP -> pmet_HMR_8821 | nucleus | - | PIP5K1B or PIP5K1A or PIP5KL1 or PIP5K1C | -
(No1) | 0.00060106 prot_O14986 [extracellular] + pmet_HMR_8821 [nucleus] -> ADP [nucleus] + H+ [nucleus] + phosphatidylinositol-4,5-bisphosphate [nucleus] | several | - | PIP5K1B | -
(arm) | H2O + phosphatidylinositol-4,5-bisphosphate -> pmet_HMR_8817 | nucleus | - | SYNJ2 or OCRL or INPP5E or SYNJ1 or INPP5B | -
(No1) | 0.00012816 prot_O15056 [extracellular] + pmet_HMR_8817 [nucleus] -> 1-phosphatidyl-1D-myo-inositol-4-phosphate [nucleus] + Pi [nucleus] | several | - | SYNJ2 | -
(No1) | 1-phosphatidyl-1D-myo-inositol-4-phosphate [nucleus] + H2O [nucleus] + 3.2051e-07 prot_Q9NQ66 [extracellular] -> 1,2-diacylglycerol-LD-TAG pool [nucleus] + 1D-myo-inositol-1,4-bisphosphate [nucleus] + H+ [nucleus] | several | - | ENSG00000182621 | -
(No2) | 0.00012816 prot_Q01968 [extracellular] + pmet_HMR_8817 [nucleus] -> 1-phosphatidyl-1D-myo-inositol-4-phosphate [nucleus] + Pi [nucleus] | several | - | OCRL | -
(No3) | 0.00012816 prot_Q9NRR6 [extracellular] + pmet_HMR_8817 [nucleus] -> 1-phosphatidyl-1D-myo-inositol-4-phosphate [nucleus] + Pi [nucleus] | several | - | INPP5E | -
(No4) | 0.00012816 prot_O43426 [extracellular] + pmet_HMR_8817 [nucleus] -> 1-phosphatidyl-1D-myo-inositol-4-phosphate [nucleus] + Pi [nucleus] | several | - | SYNJ1 | -
(No5) | 0.00012816 prot_P32019 [extracellular] + pmet_HMR_8817 [nucleus] -> 1-phosphatidyl-1D-myo-inositol-4-phosphate [nucleus] + Pi [nucleus] | several | - | INPP5B | -
(arm) | H2O + phosphatidylinositol-4,5-bisphosphate -> pmet_HMR_8818 | nucleus | - | PLCB4 or PLCD4 or PLCG1 or PLCB2 or PLCE1 or PLCZ1 or PLCB3 or PLCD3 or ENSG00000182621 or PLCD1 or ENSG00000197943 | -
(No1) | 3.2051e-07 prot_Q15147 [extracellular] + pmet_HMR_8818 [nucleus] -> 1,2-diacylglycerol-LD-TAG pool [nucleus] + D-myo-inositol-1,4,5-trisphosphate [nucleus] + H+ [nucleus] | several | - | PLCB4 | -
(No2) | 3.2051e-07 prot_Q9BRC7 [extracellular] + pmet_HMR_8818 [nucleus] -> 1,2-diacylglycerol-LD-TAG pool [nucleus] + D-myo-inositol-1,4,5-trisphosphate [nucleus] + H+ [nucleus] | several | - | PLCD4 | -
(No3) | 3.2051e-07 prot_P19174 [extracellular] + pmet_HMR_8818 [nucleus] -> 1,2-diacylglycerol-LD-TAG pool [nucleus] + D-myo-inositol-1,4,5-trisphosphate [nucleus] + H+ [nucleus] | several | - | PLCG1 | -
(No4) | 3.2051e-07 prot_Q00722 [extracellular] + pmet_HMR_8818 [nucleus] -> 1,2-diacylglycerol-LD-TAG pool [nucleus] + D-myo-inositol-1,4,5-trisphosphate [nucleus] + H+ [nucleus] | several | - | PLCB2 | -
(No5) | 3.2051e-07 prot_Q9P212 [extracellular] + pmet_HMR_8818 [nucleus] -> 1,2-diacylglycerol-LD-TAG pool [nucleus] + D-myo-inositol-1,4,5-trisphosphate [nucleus] + H+ [nucleus] | several | - | PLCE1 | -
(No6) | 3.2051e-07 prot_Q86YW0 [extracellular] + pmet_HMR_8818 [nucleus] -> 1,2-diacylglycerol-LD-TAG pool [nucleus] + D-myo-inositol-1,4,5-trisphosphate [nucleus] + H+ [nucleus] | several | - | PLCZ1 | -
(No7) | 3.2051e-07 prot_Q01970 [extracellular] + pmet_HMR_8818 [nucleus] -> 1,2-diacylglycerol-LD-TAG pool [nucleus] + D-myo-inositol-1,4,5-trisphosphate [nucleus] + H+ [nucleus] | several | - | PLCB3 | -
(No8) | 3.2051e-07 prot_Q8N3E9 [extracellular] + pmet_HMR_8818 [nucleus] -> 1,2-diacylglycerol-LD-TAG pool [nucleus] + D-myo-inositol-1,4,5-trisphosphate [nucleus] + H+ [nucleus] | several | - | PLCD3 | -
(No9) | 3.2051e-07 prot_Q9NQ66 [extracellular] + pmet_HMR_8818 [nucleus] -> 1,2-diacylglycerol-LD-TAG pool [nucleus] + D-myo-inositol-1,4,5-trisphosphate [nucleus] + H+ [nucleus] | several | - | ENSG00000182621 | -
(No10) | 3.2051e-07 prot_P51178 [extracellular] + pmet_HMR_8818 [nucleus] -> 1,2-diacylglycerol-LD-TAG pool [nucleus] + D-myo-inositol-1,4,5-trisphosphate [nucleus] + H+ [nucleus] | several | - | PLCD1 | -
(No11) | 3.2051e-07 prot_P16885 [extracellular] + pmet_HMR_8818 [nucleus] -> 1,2-diacylglycerol-LD-TAG pool [nucleus] + D-myo-inositol-1,4,5-trisphosphate [nucleus] + H+ [nucleus] | several | - | ENSG00000197943 | -
(No2) | 0.00060106 prot_Q99755 [extracellular] + pmet_HMR_8821 [nucleus] -> ADP [nucleus] + H+ [nucleus] + phosphatidylinositol-4,5-bisphosphate [nucleus] | several | - | PIP5K1A | -
(No3) | 0.00060106 prot_Q5T9C9 [extracellular] + pmet_HMR_8821 [nucleus] -> ADP [nucleus] + H+ [nucleus] + phosphatidylinositol-4,5-bisphosphate [nucleus] | several | - | PIP5KL1 | -
(No4) | 0.00060106 prot_O60331 [extracellular] + pmet_HMR_8821 [nucleus] -> ADP [nucleus] + H+ [nucleus] + phosphatidylinositol-4,5-bisphosphate [nucleus] | several | - | PIP5K1C | -
(No2) | 0.00010028 prot_Q9UBF8 [extracellular] + pmet_HMR_8830 [nucleus] -> 1-phosphatidyl-1D-myo-inositol-4-phosphate [nucleus] + ADP [nucleus] + H+ [nucleus] | several | - | PI4KB | -
(No3) | 0.00010028 prot_Q9BTU6 [extracellular] + pmet_HMR_8830 [nucleus] -> 1-phosphatidyl-1D-myo-inositol-4-phosphate [nucleus] + ADP [nucleus] + H+ [nucleus] | several | - | PI4K2A | -
(No4) | 0.00010028 prot_P42356 [extracellular] + pmet_HMR_8830 [nucleus] -> 1-phosphatidyl-1D-myo-inositol-4-phosphate [nucleus] + ADP [nucleus] + H+ [nucleus] | several | - | PI4KA | -
(arm) | ATP + PI pool -> pmet_HMR_8831 | nucleus | - | PIP5K1B or PIP5K1A or PIP5KL1 or PIP5K1C | -
(No1) | 0.00060106 prot_O14986 [extracellular] + pmet_HMR_8831 [nucleus] -> 1-phosphatidyl-1D-myo-inositol-5-phosphate [nucleus] + ADP [nucleus] | several | - | PIP5K1B | -
(arm) | 1-phosphatidyl-1D-myo-inositol-5-phosphate + ATP -> pmet_HMR_8826 | nucleus | - | PIP4K2A or PIP4K2C or PIP4K2B | -
(No1) | 0.026455 prot_P48426 [extracellular] + pmet_HMR_8826 [nucleus] -> ADP [nucleus] + phosphatidylinositol-4,5-bisphosphate [nucleus] | several | - | PIP4K2A | -
(No2) | 0.026455 prot_Q8TBX8 [extracellular] + pmet_HMR_8826 [nucleus] -> ADP [nucleus] + phosphatidylinositol-4,5-bisphosphate [nucleus] | several | - | PIP4K2C | -
(No3) | 0.026455 prot_P78356 [extracellular] + pmet_HMR_8826 [nucleus] -> ADP [nucleus] + phosphatidylinositol-4,5-bisphosphate [nucleus] | several | - | PIP4K2B | -
(No2) | 0.00060106 prot_Q99755 [extracellular] + pmet_HMR_8831 [nucleus] -> 1-phosphatidyl-1D-myo-inositol-5-phosphate [nucleus] + ADP [nucleus] | several | - | PIP5K1A | -
(No3) | 0.00060106 prot_Q5T9C9 [extracellular] + pmet_HMR_8831 [nucleus] -> 1-phosphatidyl-1D-myo-inositol-5-phosphate [nucleus] + ADP [nucleus] | several | - | PIP5KL1 | -
(No4) | 0.00060106 prot_O60331 [extracellular] + pmet_HMR_8831 [nucleus] -> 1-phosphatidyl-1D-myo-inositol-5-phosphate [nucleus] + ADP [nucleus] | several | - | PIP5K1C | -
(No1) | H2O [nucleus] + PI pool [nucleus] + 3.2051e-07 prot_Q9NQ66 [extracellular] -> 1,2-diacylglycerol-LD-TAG pool [nucleus] + H+ [nucleus] + inositol-1-phosphate [nucleus] | several | - | ENSG00000182621 | -
(No2) | 2.8607e-07 prot_O15327 [extracellular] + pmet_HMR_8810 [nucleus] -> 1-phosphatidyl-1D-myo-inositol-3-phosphate [nucleus] + Pi [nucleus] | several | - | INPP4B | -
(No2) | 7.7809e-07 prot_O00750 [extracellular] + pmet_HMR_8819 [nucleus] -> 1-phosphatidyl-1D-myo-inositol-3,4-bisphosphate [nucleus] + ADP [nucleus] + H+ [nucleus] | several | - | PIK3C2B | -
(No3) | 7.7809e-07 prot_O75747 [extracellular] + pmet_HMR_8819 [nucleus] -> 1-phosphatidyl-1D-myo-inositol-3,4-bisphosphate [nucleus] + ADP [nucleus] + H+ [nucleus] | several | - | PIK3C2G | -
(No2) | 2.8607e-07 prot_Q92835 [extracellular] + pmet_HMR_8808 [nucleus] -> 1-phosphatidyl-1D-myo-inositol-3,4-bisphosphate [nucleus] + Pi [nucleus] | several | - | INPP5D | -
(No2) | 1.7361 prot_P48736 [extracellular] + pmet_HMR_8816 [nucleus] -> ADP [nucleus] + H+ [nucleus] + phosphatidylinositol-3,4,5-trisphosphate [nucleus] | several | - | PIK3CG | -
(No3) | 1.7361 prot_P42336 [extracellular] + pmet_HMR_8816 [nucleus] -> ADP [nucleus] + H+ [nucleus] + phosphatidylinositol-3,4,5-trisphosphate [nucleus] | several | - | PIK3CA | -
(No4) | 7.7809e-07 prot_O00329 [extracellular] + pmet_HMR_8816 [nucleus] -> ADP [nucleus] + H+ [nucleus] + phosphatidylinositol-3,4,5-trisphosphate [nucleus] | several | - | PIK3CD | -